A KEGG organism pathway
Organism: Vibrio cholerae O1 LMA3984-4 (Prokaryotes > Bacteria > other Gammaproteobacteria > Vibrio)
Projected from a reference pathway through KEGG orthologs, so not all of it need apply to this organism.
Only part of this genome's gene assignments is listed here.

Genes:
VCLMA_A2267: DNA-directed RNA polymerase alpha subunit [K03040; EC 2.7.7.6]
VCLMA_A2399: DNA-directed RNA polymerase omega subunit [K03060; EC 2.7.7.6]

The pathway described above: RNA polymerase - Vibrio cholerae O1 LMA3984-4
KEGG pathway vcl03020
Class: Genetic Information Processing > Transcription
